One subsystem of Shewanella_amazonensis_SB2B_SEED_model (yw595/SEED), a genome-scale metabolic model of Shewanella amazonensis SB2B: 6 reactions and 9 genes.

1. ATP:sulfate adenylyltransferase, EC 2.7.7.4
   ATP + Sulfate + H+ <-> PPi + APS  (cytosol)
   Genes: peg.2709 and peg.2710

2. ATP:adenylylsulfate 3'-phosphotransferase, EC 2.7.1.25
   ATP + APS <-> ADP + 3-phosphoadenylylsulfate  (cytosol)
   Genes: peg.2707

3. adenosine 3',5'-bisphosphate,sulfite:oxidized-thioredoxin oxidoreductase, EC 1.8.4.8
   3-phosphoadenylylsulfate + trdrd -> Adenosine 3-5-bisphosphate + Sulfite + trdox  (cytosol)
   Genes: peg.2658

4. Adenosine 3',5'-bisphosphate 3'(2')-phosphohydrolase, EC 3.1.3.7
   H2O + Adenosine 3-5-bisphosphate -> Phosphate + AMP + H+  (cytosol)
   Genes: (peg.174) or (peg.2095)

5. hydrogen-sulfide:NADP+ oxidoreductase, EC 1.8.2.2
   3 NADPH + 4 H+ + Sulfite -> 3 H2O + 3 NADP + H2S  (cytosol)
   Genes: peg.2659 and peg.2660

6. Ferredoxin:NADP+ oxidoreductase, EC 1.18.1.2
   NADP + H+ + Reducedferredoxin <-> NADPH + Oxidizedferredoxin  (cytosol)
   Genes: peg.618

Subsystem: Inorganic Sulfur Assimilation